One subsystem of Recon4_OVCA (SysBioChalmers/EnzymeConstrained_humanModels), a genome-scale metabolic model of Homo sapiens: 12 reactions and 15 genes.

reaction | equation | compartment | EC | gene rule | PMID
Very-Long-Chain 3-Oxoacyl Coenzyme A Synthase | heptadecanoyl-CoA + malonyl-CoA -> 3-oxononadecanoyl-CoA + CO2 + CoA | cytosol | 2.3.1.199 | ELOVL5 or ELOVL1 or ELOVL4 or ELOVL3 or ELOVL7 or ELOVL6 or ELOVL2 | -
Very-Long-Chain 3-Oxoacyl Coenzyme A Reductase | 3-oxononadecanoyl-CoA + H+ + NADPH -> 3-hydroxynonadecanoyl-CoA + NADP+ | cytosol | 1.1.1.330 | HSD17B12 | -
Very-Long-Chain (3R)-3-Hydroxyacyl Coenzyme A Dehydratase | 3-hydroxynonadecanoyl-CoA -> (2E)-nonadecenoyl-CoA + H2O | cytosol | 4.2.1.134 | HACD3 or HIGD2A or HACD1 or HACD4 or HACD2 | -
Very-Long-Chain Enoyl Coenzyme A Reductase | (2E)-nonadecenoyl-CoA + H+ + NADPH -> NADP+ + nonadecanoyl-CoA | cytosol | 1.3.1.93 | TECR or TECRL | -
Very-Long-Chain 3-Oxoacyl Coenzyme A Synthase | malonyl-CoA + nonadecanoyl-CoA -> 3-oxoheneicosanoyl-CoA + CO2 + CoA | cytosol | 2.3.1.199 | ELOVL5 or ELOVL1 or ELOVL4 or ELOVL3 or ELOVL7 or ELOVL6 or ELOVL2 | -
Very-Long-Chain 3-Oxoacyl Coenzyme A Reductase | 3-oxoheneicosanoyl-CoA + H+ + NADPH -> 3-hydroxyheneicosanoyl-CoA + NADP+ | cytosol | 1.1.1.330 | HSD17B12 | -
Very-Long-Chain (3R)-3-Hydroxyacyl Coenzyme A Dehydratase | 3-hydroxyheneicosanoyl-CoA -> (2E)-heneicosenoyl-CoA + H2O | cytosol | 4.2.1.134 | HACD3 or HIGD2A or HACD1 or HACD4 or HACD2 | -
Very-Long-Chain Enoyl Coenzyme A Reductase | (2E)-heneicosenoyl-CoA + H+ + NADPH -> heneicosanoyl-CoA + NADP+ | cytosol | 1.3.1.93 | TECR or TECRL | -
Very-Long-Chain 3-Oxoacyl Coenzyme A Synthase | heneicosanoyl-CoA + malonyl-CoA -> 3-oxotricosanoyl-CoA + CO2 + CoA | cytosol | 2.3.1.199 | ELOVL5 or ELOVL1 or ELOVL4 or ELOVL3 or ELOVL7 or ELOVL6 or ELOVL2 | -
Very-Long-Chain 3-Oxoacyl Coenzyme A Reductase | 3-oxotricosanoyl-CoA + H+ + NADPH -> 3-hydroxytricosanoyl-CoA + NADP+ | cytosol | 1.1.1.330 | HSD17B12 | -
Very-Long-Chain (3R)-3-Hydroxyacyl Coenzyme A Dehydratase | 3-hydroxytricosanoyl-CoA -> (2E)-tricosenoyl-CoA + H2O | cytosol | 4.2.1.134 | HACD3 or HIGD2A or HACD1 or HACD4 or HACD2 | -
Very-Long-Chain Enoyl Coenzyme A Reductase | (2E)-tricosenoyl-CoA + H+ + NADPH -> NADP+ + tricosanoyl-CoA | cytosol | 1.3.1.93 | TECR | -

Genes: ELOVL5, ELOVL1, ELOVL4, ELOVL3, ELOVL7, ELOVL6, ELOVL2, HSD17B12, HACD3, HIGD2A, HACD1, HACD4, HACD2, TECR, TECRL

Subsystem: Fatty acid elongation (odd-chain)